One subsystem of NL_bin_10_pep (JianfengLiu1/Biohydrogen_GEMs_iMeta), a genome-scale metabolic model of an organism or community that the file does not name: 14 reactions and 9 genes.
The model file names no subsystems; reactions are grouped by the subsystem or pathway that their identifiers have in BiGG, VMH, KEGG or MetaCyc, so a group may be only a fragment of its pathway.

1. 4-(cytidine 5'-diphospho)-2-C-methyl-D-erythritol kinase
   4-(cytidine 5'-diphospho)-2-C-methyl-D-erythritol + ATP => 2-phospho-4-(cytidine 5'-diphospho)-2-C-methyl-D-erythritol + ADP + H+  (cytosol)
   Genes: NL_bin_10_GM001817

2. 6-hydroxymethyl-dihydropterin pyrophosphokinase
   6-hydroxymethyl dihydropterin + ATP => 6-hydroxymethyl-dihydropterin pyrophosphate + AMP + H+  (cytosol)

3. Lipoate-ATP adenylate transferase
   ATP + H+ + Lipoate => Lipoyl-AMP + Diphosphate  (cytosol)
   Genes: NL_bin_10_GM000178

4. Nucleotide phosphatase
   Nicotinate D-ribonucleoside + Phosphate <=> Nicotinate + Alpha-D-Ribose 1-phosphate + H+  (cytosol)

5. Riboflavin synthase
   4-(1-D-Ribitylamino)-5-aminouracil + 3,4-dihydroxy-2-butanone 4-phosphate => 6,7-Dimethyl-8-(1-D-ribityl)lumazine + 2 H2O + Phosphate  (cytosol)
   Genes: NL_bin_10_GM000077

6. Superoxide dismutase
   2 Superoxide anion + 2 H+ => Hydrogen peroxide + O2  (cytosol)
   Genes: NL_bin_10_GM000632

7. Hydrogen peroxide reductase (thioredoxin), EC 1.11.1.15, 1.11.1.16
   Hydrogen peroxide + Reduced thioredoxin => 2 H2O + Oxidized thioredoxin  (cytosol)
   Genes: NL_bin_10_GM000752 or NL_bin_10_GM001065 or NL_bin_10_GM001875 or (NL_bin_10_GM000752 and NL_bin_10_GM001875)

8. Thiazole phosphate synthesis
   ATP + L-Cysteine + 1-deoxy-D-xylulose 5-phosphate + L-Tyrosine => 4-Hydroxy-benzyl alcohol + 4-Methyl-5-(2-phosphoethyl)-thiazole + L-Alanine + AMP + CO2 + H2O + Diphosphate + H+  (cytosol)
   Genes: NL_bin_10_GM001475

9. Pantothenate synthase
   Beta-Alanine + ATP + (R)-Pantoate => (R)-Pantothenate + AMP + Diphosphate  (cytosol)

10. Pantothenate kinase
   ATP + (R)-Pantothenate => D-4'-Phosphopantothenate + ADP  (cytosol)

11. Dephospho-CoA kinase
   ATP + Dephospho-CoA => ADP + CoA  (cytosol)

12. Glycine-cleavage complex
   GcvH N6-(lipoyl)lysine + Glycine + H+ => CO2 + S-Aminomethyldihydrolipoylprotein (gcvH)  (cytosol)
   Genes: NL_bin_10_GM001392

13. Glycine cleavage complex
   S-Aminomethyldihydrolipoylprotein (gcvH) + 5,6,7,8-Tetrahydrofolate => Dihydrolipolprotein (gcvH) + 5,10-Methylenetetrahydrofolate + Ammonium  (cytosol)
   Genes: NL_bin_10_GM001392

14. Glycine-cleavage complex
   Dihydrolipolprotein (gcvH) + NAD+ <=> GcvH N6-(lipoyl)lysine + H+ + NADH  (cytosol)
   Genes: NL_bin_10_GM001392

Subsystem: Cofactor and Prosthetic Group Metabolism